# O-Antigen nucleotide sugar biosynthesis - Corynebacterium pseudotuberculosis I19
KEGG pathway cpx00541
Organism: Corynebacterium pseudotuberculosis I19 (Prokaryotes > Bacteria > Actinomycetota > Corynebacterium)
Projected from a reference pathway through KEGG orthologs, so not all of it need apply to this organism.
Class: Metabolism > Glycan biosynthesis and metabolism

[dTDP-L-Rha biosynthesis, Glc-1P => dTDP-L-Rha (module M00793, complete in this genome)]
1. D-Glucose 1-phosphate => dTDP-glucose. dTTP + D-Glucose 1-phosphate <=> Diphosphate + dTDP-glucose (R02328, EC 2.7.7.24). Catalysed by glucose-1-phosphate thymidylyltransferase: rfbA (CPI19_01200).
2. dTDP-glucose => dTDP-4-oxo-6-deoxy-D-glucose. dTDP-glucose <=> dTDP-4-oxo-6-deoxy-D-glucose + H2O (R06513, EC 4.2.1.46). Catalysed by dTDP-glucose 4,6-dehydratase: rfbB (CPI19_01210).
3. dTDP-4-oxo-6-deoxy-D-glucose <=> dTDP-4-dehydro-beta-L-rhamnose (R06514, EC 5.1.3.13). Catalysed by dTDP-4-dehydrorhamnose 3,5-epimerase/reductase: rfbD (CPI19_01205).
4. dTDP-4-dehydro-beta-L-rhamnose => dTDP-L-rhamnose. dTDP-L-rhamnose + NADP+ <=> dTDP-4-dehydro-beta-L-rhamnose + NADPH + H+ (R02777, EC 1.1.1.133). Catalysed by dTDP-4-dehydrorhamnose 3,5-epimerase/reductase: rfbD.

[Further reactions]
- UDP-glucose => UDP-glucuronate. UDP-glucose + H2O + 2 NAD+ <=> UDP-glucuronate + 2 NADH + 2 H+ (R00286, EC 1.1.1.22). Catalysed by UDPglucose 6-dehydrogenase: CPI19_09770.
- D-Mannose 1-phosphate <=> GDP-mannose. GTP + D-Mannose 1-phosphate <=> Diphosphate + GDP-mannose (R00885, EC 2.7.7.13). Catalysed by mannose-1-phosphate guanylyltransferase: CPI19_02535.
- D-Glucose 1-phosphate <=> UDP-glucose. UTP + D-Glucose 1-phosphate <=> Diphosphate + UDP-glucose (R00289, EC 2.7.7.9). Catalysed by UTP--glucose-1-phosphate uridylyltransferase: CPI19_08160.
- N-Acetyl-alpha-D-glucosamine 1-phosphate => UDP-N-acetyl-alpha-D-glucosamine. UTP + N-Acetyl-alpha-D-glucosamine 1-phosphate <=> Diphosphate + UDP-N-acetyl-alpha-D-glucosamine (R00416, EC 2.7.7.23). Catalysed by bifunctional UDP-N-acetylglucosamine pyrophosphorylase / glucosamine-1-phosphate N-acetyltransferase: glmU (CPI19_07975).

[Modules complete in this genome]
- dTDP-L-Rha biosynthesis, Glc-1P => dTDP-L-Rha (M00793)
